A KEGG organism pathway
Organism: Gordonia sp. X0973 (Prokaryotes > Bacteria > Actinomycetota > Gordonia)
Genes are placed on KEGG's reference pathway by orthology. The organism may not use every step.
Only part of this genome's gene assignments is listed here.

[Reactions]
  Sphingosine 1-phosphate => Ethanolamine phosphate. Sphingosine 1-phosphate <=> Ethanolamine phosphate + Hexadecenal (R06516, EC 4.1.2.27). Catalysed by sphinganine-1-phosphate aldolase: HUN08_16585.
  Sphinganine 1-phosphate => Ethanolamine phosphate. Sphinganine 1-phosphate <=> Ethanolamine phosphate + Hexadecanal (R02464, EC 4.1.2.27). Catalysed by sphinganine-1-phosphate aldolase: HUN08_16585.

The pathway described above: Sphingolipid metabolism - Gordonia sp. X0973
KEGG pathway goo00600
Class: Metabolism > Lipid metabolism
